Pathway: Lysine biosynthesis - Escherichia coli 55989 (EAEC)
KEGG pathway eck00300
Organism: Escherichia coli 55989 (EAEC) (Prokaryotes > Bacteria > Enterobacteria > Escherichia)
Genes are placed on KEGG's reference pathway by orthology. The organism may not use every step.
Class: Metabolism > Amino acid metabolism

[Lysine biosynthesis, succinyl-DAP pathway, aspartate => lysine (module M00016, complete in this genome)]
Step 1: L-Aspartate => 4-Phospho-L-aspartate. ATP + L-Aspartate <=> ADP + 4-Phospho-L-aspartate (R00480, EC 2.7.2.4). Catalysed by aspartate kinase: lysC (EC55989_4512); bifunctional aspartokinase / homoserine dehydrogenase 1: thrA (EC55989_0002); bifunctional aspartokinase / homoserine dehydrogenase 2: metL (EC55989_4422).
Step 2: 4-Phospho-L-aspartate => L-Aspartate 4-semialdehyde. L-Aspartate 4-semialdehyde + Orthophosphate + NADP+ <=> 4-Phospho-L-aspartate + NADPH + H+ (R02291, EC 1.2.1.11). Catalysed by aspartate-semialdehyde dehydrogenase: asd (EC55989_3843).
Step 3: L-Aspartate 4-semialdehyde => (2S,4S)-4-Hydroxy-2,3,4,5-tetrahydrodipicolinate. L-Aspartate 4-semialdehyde + Pyruvate <=> (2S,4S)-4-Hydroxy-2,3,4,5-tetrahydrodipicolinate + H2O (R10147, EC 4.3.3.7). Catalysed by 4-hydroxy-tetrahydrodipicolinate synthase: dapA (EC55989_2761).
Step 4: (2S,4S)-4-Hydroxy-2,3,4,5-tetrahydrodipicolinate => 2,3,4,5-Tetrahydrodipicolinate. 2,3,4,5-Tetrahydrodipicolinate + NAD+ + H2O <=> (2S,4S)-4-Hydroxy-2,3,4,5-tetrahydrodipicolinate + NADH + H+ (R04198, EC 1.17.1.8). Catalysed by 4-hydroxy-tetrahydrodipicolinate reductase: dapB (EC55989_0030). Alternatively: 2,3,4,5-Tetrahydrodipicolinate + NADP+ + H2O <=> (2S,4S)-4-Hydroxy-2,3,4,5-tetrahydrodipicolinate + NADPH + H+ (R04199, EC 1.17.1.8). Catalysed by 4-hydroxy-tetrahydrodipicolinate reductase: dapB.
Step 5: 2,3,4,5-Tetrahydrodipicolinate => N-Succinyl-2-L-amino-6-oxoheptanedioate. Succinyl-CoA + 2,3,4,5-Tetrahydrodipicolinate + H2O <=> CoA + N-Succinyl-2-L-amino-6-oxoheptanedioate (R04365, EC 2.3.1.117). Catalysed by 2,3,4,5-tetrahydropyridine-2,6-dicarboxylate N-succinyltransferase: dapD (EC55989_0159).
Step 6: N-Succinyl-2-L-amino-6-oxoheptanedioate <=> N-Succinyl-LL-2,6-diaminoheptanedioate. N-Succinyl-LL-2,6-diaminoheptanedioate + 2-Oxoglutarate <=> N-Succinyl-2-L-amino-6-oxoheptanedioate + L-Glutamate (R04475, EC 2.6.1.17). Catalysed by acetylornithine/N-succinyldiaminopimelate aminotransferase: argD (EC55989_3765).
Step 7: N-Succinyl-LL-2,6-diaminoheptanedioate => LL-2,6-Diaminoheptanedioate. N-Succinyl-LL-2,6-diaminoheptanedioate + H2O <=> Succinate + LL-2,6-Diaminoheptanedioate (R02734, EC 3.5.1.18). Catalysed by succinyl-diaminopimelate desuccinylase: dapE (EC55989_2752).
Step 8: LL-2,6-Diaminoheptanedioate <=> meso-2,6-Diaminoheptanedioate (R02735, EC 5.1.1.7). Catalysed by diaminopimelate epimerase: dapF (EC55989_4283).
Step 9: meso-2,6-Diaminoheptanedioate => L-Lysine. meso-2,6-Diaminoheptanedioate <=> L-Lysine + CO2 (R00451, EC 4.1.1.20). Catalysed by diaminopimelate decarboxylase: lysA (EC55989_3115).

[Further reactions]
  meso-2,6-Diaminoheptanedioate => UDP-N-acetylmuramoyl-L-alanyl-gamma-D-glutamyl-meso-2,6-diaminopimelate. ATP + UDP-N-acetylmuramoyl-L-alanyl-D-glutamate + meso-2,6-Diaminoheptanedioate <=> ADP + Orthophosphate + UDP-N-acetylmuramoyl-L-alanyl-gamma-D-glutamyl-meso-2,6-diaminopimelate (R02788, EC 6.3.2.13). Catalysed by UDP-N-acetylmuramoyl-L-alanyl-D-glutamate--2,6-diaminopimelate ligase: murE (EC55989_0081).
  UDP-N-acetylmuramoyl-L-alanyl-gamma-D-glutamyl-meso-2,6-diaminopimelate => UDP-N-acetylmuramoyl-L-alanyl-D-glutamyl-6-carboxy-L-lysyl-D-alanyl-D-alanine. ATP + UDP-N-acetylmuramoyl-L-alanyl-gamma-D-glutamyl-meso-2,6-diaminopimelate + D-Alanyl-D-alanine <=> ADP + Orthophosphate + UDP-N-acetylmuramoyl-L-alanyl-D-glutamyl-6-carboxy-L-lysyl-D-alanyl-D-alanine (R04617, EC 6.3.2.10). Catalysed by UDP-N-acetylmuramoyl-tripeptide--D-alanyl-D-alanine ligase: murF (EC55989_0082).
  L-Homoserine <=> L-Aspartate 4-semialdehyde. L-Homoserine + NAD+ <=> L-Aspartate 4-semialdehyde + NADH + H+ (R01773, EC 1.1.1.3). Catalysed by bifunctional aspartokinase / homoserine dehydrogenase 1: thrA; bifunctional aspartokinase / homoserine dehydrogenase 2: metL.
  L-Homoserine <=> L-Aspartate 4-semialdehyde. L-Homoserine + NADP+ <=> L-Aspartate 4-semialdehyde + NADPH + H+ (R01775, EC 1.1.1.3). Catalysed by bifunctional aspartokinase / homoserine dehydrogenase 1: thrA; bifunctional aspartokinase / homoserine dehydrogenase 2: metL.

[Modules complete in this genome]
  Lysine biosynthesis, succinyl-DAP pathway, aspartate => lysine (M00016)
